AGORA 1.03 Clostridium celatum DSM 1785: beta-Alanine metabolism
Organism: Clostridium celatum DSM 1785
4 reactions and 4 genes.

- 4-Aminobutanal + H2O + NAD+ -> 4-Aminobutanoate + 2 H+ + NADH in the cytosol. Aminobutyraldehyde Dehydrogenase (EC 1.2.1.-, 1.2.1.19, 1.2.1.3), encoded by ((g.32222.CDS.462 or g.32222.CDS.607)) or ((g.32222.CDS.2113)).
- 4-Aminobutanal + H2O + NADP+ <-> 4-Aminobutanoate + 2 H+ + NADPH in the cytosol. 4-Aminobutyraldehyde:nad[c]+ oxidoreductase, encoded by g.32222.CDS.462 or g.32222.CDS.607.
- L-aspartate(1-) + H+ -> beta-alanine + CO2 in the cytosol. Aspartate 1-Decarboxylase (EC 4.1.1.11, 4.1.1.15), encoded by 545697.3.peg.474.
- beta-Aminopropion aldehyde + H2O + NAD+ -> beta-alanine + 2 H+ + NADH in the cytosol. Beta-Aminopropion Aldehyde:NAD+ Oxidoreductase, encoded by g.32222.CDS.462 or g.32222.CDS.607.

Genes: g.32222.CDS.462, g.32222.CDS.607, g.32222.CDS.2113, 545697.3.peg.474